Generated from BioCyc Pathway/Genome Database (djinnome/ypes214092cyc): PWY-6122, DENOVOPURINE2-PWY, PWY-6121, PWY-6277, PWY-841
Organism: an organism or community that the file does not name
4 reactions and 4 genes.

1. 5'-Phosphoribosylformylglycinamide:L-glutamine amido-ligase, EC 6.3.5.3
   ATP + N2-formyl-N1-(5-phospho-beta-D-ribosyl)glycinamide + L-glutamine + H2O → H+ + L-glutamate + ADP + phosphate + 2-(formamido)-N1-(5-phospho-beta-D-ribosyl)acetamidine  (CCO-CYTOSOL)
   Genes: YPO2921

2. 2-(Formamido)-N1-(5-phosphoribosyl)acetamidine cyclo-ligase, EC 6.3.3.1
   ATP + 2-(formamido)-N1-(5-phospho-beta-D-ribosyl)acetamidine → H+ + ADP + phosphate + 5-amino-1-(5-phospho-beta-D-ribosyl)imidazole  (CCO-CYTOSOL)
   Genes: YPO2828

3. 5-Phosphoribosylamine:pyrophosphate phosphoribosyltransferase, EC 2.4.2.14
   5-phospho-alpha-D-ribose 1-diphosphate + L-glutamine + H2O → 5-phospho-beta-D-ribosylamine + diphosphate + L-glutamate  (CCO-CYTOSOL)
   Genes: YPO2772

4. 5-Phospho-D-ribosylamine:glycine ligase (ADP-forming), EC 6.3.4.13
   5-phospho-beta-D-ribosylamine + ATP + glycine → H+ + ADP + phosphate + N1-(5-phospho-beta-D-ribosyl)glycinamide  (CCO-CYTOSOL)
   Genes: YPO3729